Aflatoxin biosynthesis in Octadecabacter arcticus 238
Subsystem of Path2Models BMID000000142459, a genome-scale metabolic model of Octadecabacter arcticus 238. It holds 1 reaction and 5 genes.
The model assigns no subsystems; reactions are grouped by the KEGG pathway of their KEGG reaction, so a group may be only a fragment of its pathway. Arrows are two-way because the pipeline did not curate directions.

1. Acetyl-CoA:carbon-dioxide ligase (ADP-forming), EC 6.4.1.2
   H(+) + malonyl-CoA(5-) + ADP + phosphate <=> acetyl-CoA(4-) + ATP + bicarbonate  (intracellular)
   Genes: OA238_c01260 or OA238_c25070 or OA238_c25080 or OA238_c37270 or OA238_c42840

Genes: OA238_c01260, OA238_c25070, OA238_c25080, OA238_c37270, OA238_c42840